Cardiolipin Biosynthesis CL(12:0/12:0/i-12:0/i-15:0) (SMP0189271)

Organism: Homo sapiens
Category: Metabolite Pathway / Metabolic

Description
Cardiolipin (CL) is an important component of the inner mitochondrial membrane where it constitutes about 20% of the total lipid composition. It is essential for the optimal function of numerous enzymes that are involved in mitochondrial energy metabolism (Wikipedia). Cardiolipin biosynthesis occurs mainly in the mitochondria, but there also exists an alternative synthesis route for CDP-diacylglycerol that takes place in the endoplasmic reticulum. This second route may supplement this pathway. All membrane-localized enzymes are coloured dark green in the image. First, dihydroxyacetone phosphate (or glycerone phosphate) from glycolysis is used by the cytosolic enzyme glycerol-3-phosphate dehydrogenase [NAD(+)] to synthesize sn-glycerol 3-phosphate. Second, the mitochondrial outer membrane enzyme glycerol-3-phosphate acyltransferase esterifies an acyl-group to the sn-1 position of sn-glycerol 3-phosphate to form 1-acyl-sn-glycerol 3-phosphate (lysophosphatidic acid or LPA). Third, the enzyme 1-acyl-sn-glycerol-3-phosphate acyltransferase converts LPA into phosphatidic acid (PA or 1,2-diacyl-sn-glycerol 3-phosphate) by esterifying an acyl-group to the sn-2 position of the glycerol backbone. PA is then transferred to the inner mitochondrial membrane to continue cardiolipin synthesis. Fourth, magnesium-dependent phosphatidate cytidylyltransferase catalyzes the conversion of PA into CDP-diacylglycerol. Fifth, CDP-diacylglycerol--glycerol-3-phosphate 3-phosphatidyltransferase synthesizes phosphatidylglycerophosphate (PGP). Sixth, phosphatidylglycerophosphatase and protein-tyrosine phosphatase dephosphorylates PGP to form phosphatidylglycerol (PG). Last, cardiolipin synthase catalyzes the synthesis of cardiolipin by transferring a phosphatidyl group from a second CDP-diacylglycerol to PG. It requires a divalent metal cation cofactor.

Reactions among these elements
1. Dihydroxyacetone phosphate + NADH => Glycerol 3-phosphate + NAD; catalysed by Glycerol-3-phosphate dehydrogenase [NAD(+)], cytoplasmic (GPD1)
2. Lauroyl-CoA + Glycerol 3-phosphate => Coenzyme A + LysoPA(12:0/0:0); catalysed by Glycerol-3-phosphate acyltransferase (GPAM), glycerol-3-phosphate acyltransferase
3. LysoPA(12:0/0:0) + Lauroyl-CoA => Coenzyme A + PA(12:0/12:0); catalysed by 1-Acyl-sn-glycerol-3-phosphate acyltransferase epsilon

Proteins
Glycerol-3-phosphate dehydrogenase [NAD(+)], cytoplasmic (GPD1, P21695); 1-Acyl-sn-glycerol-3-phosphate acyltransferase epsilon (AGPAT5, Q9NUQ2); Phosphatidate cytidylyltransferase 2 (CDS2, O95674); CDP-diacylglycerol--glycerol-3-phosphate 3-phosphatidyltransferase, mitochondrial (PGS1, Q32NB8); Phosphatidylglycerophosphatase and protein-tyrosine phosphatase 1 (PTPMT1, Q8WUK0); Cardiolipin synthase (CRLS1, Q9UJA2); Glycerol-3-phosphate acyltransferase

Genes in the diagram
GPAM

Metabolites
CDP-DG(12:0/12:0); CDP-DG(i-12:0/i-15:0); Coenzyme A; Cytidine monophosphate; Cytidine triphosphate; Dihydroxyacetone phosphate; Glycerol 3-phosphate; Hydrogen Ion; Lauroyl-CoA; LysoPA(12:0/0:0); NAD; NADH; PA(12:0/12:0); PG(16:0/16:0); PGP(12:0/12:0); Phosphate; Pyrophosphate; Water

References
PMID 16678169, PMID 21173190, PMID 22409430, PMID 16460752, PMID 24549054, PMID 7772607, PMID 14702039, PMID 17974005